Organism: Bos taurus
Category: Metabolite Pathway / Metabolic
Propagated by homology from SMP0019214

Summary
A triglyceride (TG, triacylglycerol, TAG, or triacylglyceride) is an ester derived from glycerol and three fatty acids. Triglycerides are the main constituents of body fat in humans and other animals, as well as vegetable fat. They are also present in the blood to enable the bidirectional transference of adipose fat and blood glucose from the liver, and are a major component of human skin oils. (Wikipedia) De novo biosynthesis of triglycerides is also known as the phosphatidic acid pathway, and it is mainly associated with the liver and adipose tissue. All membrane-localized enzymes are coloured dark green in the image. First, dihydroxyacetone phosphate (or glycerone phosphate) from glycolysis is used by the cytosolic enzyme glycerol-3-phosphate dehydrogenase [NAD(+)] to synthesize sn-glycerol 3-phosphate. Second, the mitochondrial outer membrane enzyme glycerol-3-phosphate acyltransferase esterifies an acyl-group to the sn-1 position of sn-glycerol 3-phosphate to form 1-acyl-sn-glycerol 3-phosphate (lysophosphatidic acid or LPA). The next three steps are localized to the endoplasmic reticulum membrane. The enzyme 1-acyl-sn-glycerol-3-phosphate acyltransferase converts LPA into phosphatidic acid (1,2-diacyl-sn-glycerol 3-phosphate) by esterifying an acyl-group to the sn-2 position of the glycerol backbone. Next, magnesium-dependent phosphatidate phosphatase catalyzes the conversion of phosphatidic acid into diacylglycerol. Last, the enzyme diacylglycerol O-acyltransferase synthesizes triacylglycerol from diacylglycerol and a fatty acyl-CoA.

Reactions among these elements
1. Dihydroxyacetone phosphate + NADH => Glycerol 3-phosphate + NAD; catalysed by Glycerol-3-phosphate dehydrogenase [NAD(+)], cytoplasmic (GPD1)
2. Eicosanoyl-CoA + Glycerol 3-phosphate => Coenzyme A + LysoPA(20:0/0:0); catalysed by Glycerol-3-phosphate acyltransferase (GNPAT)
3. LysoPA(20:0/0:0) + Linoleoyl-CoA => Coenzyme A + PA(20:0/18:2(9Z,12Z)); catalysed by 1-Acyl-sn-glycerol-3-phosphate acyltransferase
4. PA(20:0/18:2(9Z,12Z)) + Water => DG(20:0/18:2(9Z,12Z)/0:0) + Phosphate; catalysed by Phosphatidate phosphatase
5. DG(20:0/18:2(9Z,12Z)/0:0) + Linoleoyl-CoA => TG(20:0/18:2(9Z,12Z)/18:2(9Z,12Z)) + Coenzyme A; catalysed by Diacylglycerol O-acyltransferase

Proteins
Glycerol-3-phosphate dehydrogenase [NAD(+)], cytoplasmic (GPD1, Q5EA88)

Metabolites
Coenzyme A; DG(20:0/18:2(9Z,12Z)/0:0); Dihydroxyacetone phosphate; Eicosanoyl-CoA; Glycerol 3-phosphate; Hydrogen Ion; Linoleoyl-CoA; LysoPA(20:0/0:0); NAD; NADH; PA(20:0/18:2(9Z,12Z)); Phosphate; TG(20:0/18:2(9Z,12Z)/18:2(9Z,12Z)); Water

References
PMID 16305752, PMID 16276094, PMID 11860120, PMID 19393038, PMID 11827942, PMID 12077321

Pathway: De Novo Triacylglycerol Biosynthesis TG(20:0/18:2(9Z,12Z)/18:2(9Z,12Z)) (SMP0152842)